Transport in an organism or community that the file does not name (part 2 of 2)
Subsystem of GCF_018458805.1 (pascalaldo/bigg_models_data), a genome-scale metabolic model of an organism or community that the file does not name. It holds 126 reactions and 176 genes.
The model file names no subsystems; reactions are grouped by the subsystem or pathway that their identifiers have in BiGG, VMH, KEGG or MetaCyc, so a group may be only a fragment of its pathway.

62. Lactose transport via ABC system (import) (LCTSabc)
   ATP [cytosol] + H2O [cytosol] + Lactose [extracellular space] -> ADP [cytosol] + H+ [cytosol] + Lactose [cytosol] + Phosphate [cytosol]
   Genes: CLOINNGCF_018458805_21435
   MetaNetX MNXR101024

63. L-leucine transport via ABC system (LEUabc)
   ATP [cytosol] + H2O [cytosol] + L-Leucine [extracellular space] -> ADP [cytosol] + H+ [cytosol] + L-Leucine [cytosol] + Phosphate [cytosol]
   Genes: CLOINNGCF_018458805_08040 or CLOINNGCF_018458805_14270 or CLOINNGCF_018458805_14275 or (CLOINNGCF_018458805_19335 and CLOINNGCF_018458805_19340 and CLOINNGCF_018458805_19345 and CLOINNGCF_018458805_19350 and CLOINNGCF_018458805_19355)
   Rhea 29807, 29808; MetaNetX MNXR101054

64. L leucine reversible transport via proton symport (LEUt2r)
   H+ [extracellular space] + L-Leucine [extracellular space] -> H+ [cytosol] + L-Leucine [cytosol]
   Genes: CLOINNGCF_018458805_08845 or CLOINNGCF_018458805_21900 or (CLOINNGCF_018458805_21895 and CLOINNGCF_018458805_21900)
   MetaNetX MNXR101055

65. Tripeptide transport (LYSGLUGLYtr)
   ATP [cytosol] + H2O [cytosol] + Lysine-glutamine-glycine tripeptide [extracellular space] -> ADP [cytosol] + H+ [cytosol] + Lysine-glutamine-glycine tripeptide [cytosol] + Phosphate [cytosol]

66. MALTHPabc
   ATP [cytosol] + H2O [cytosol] + Maltoheptaose [extracellular space] -> ADP [cytosol] + H+ [cytosol] + Maltoheptaose [cytosol] + Phosphate [cytosol]
   Genes: CLOINNGCF_018458805_17690
   MetaNetX MNXR101352

67. Maltohexaose transport via ABC system (MALTHXabc)
   ATP [cytosol] + H2O [cytosol] + Maltohexaose [extracellular space] -> ADP [cytosol] + H+ [cytosol] + Maltohexaose [cytosol] + Phosphate [cytosol]
   Genes: CLOINNGCF_018458805_21705
   MetaNetX MNXR101353

68. Maltotriose transport via ABC system (MALTTRabc), EC 3.6.3
   ATP [cytosol] + H2O [cytosol] + Maltotriose [extracellular space] -> ADP [cytosol] + H+ [cytosol] + Maltotriose [cytosol] + Phosphate [cytosol]
   Genes: CLOINNGCF_018458805_21705
   MetaNetX MNXR101358

69. Maltose transport via ABC system (MALTabc), EC 3.6.3.19
   ATP [cytosol] + H2O [cytosol] + Maltose [extracellular space] -> ADP [cytosol] + H+ [cytosol] + Maltose [cytosol] + Phosphate [cytosol]
   Genes: CLOINNGCF_018458805_17690 or CLOINNGCF_018458805_21705 or (CLOINNGCF_018458805_04965 and CLOINNGCF_018458805_21720) or (CLOINNGCF_018458805_21435 and CLOINNGCF_018458805_21440 and CLOINNGCF_018458805_22380)
   Rhea 22132, 22133; MetaNetX MNXR101362

70. Maltose transport via PEP:Pyr PTS (MALTpts)
   Maltose [extracellular space] + Phosphoenolpyruvate [cytosol] -> Maltose 6'-phosphate [cytosol] + Pyruvate [cytosol]
   Genes: (CLOINNGCF_018458805_10765 and CLOINNGCF_018458805_11150) or (CLOINNGCF_018458805_00255 and CLOINNGCF_018458805_16475 and CLOINNGCF_018458805_20675) or (CLOINNGCF_018458805_00255 and CLOINNGCF_018458805_04000 and CLOINNGCF_018458805_12210 and CLOINNGCF_018458805_20675)
   MetaNetX MNXR101363

71. Malate HNa lactate antiporter (MALt10)
   2 H+ [extracellular space] + L-Lactate [cytosol] + L-Malate [extracellular space] + Sodium [cytosol] -> 2 H+ [cytosol] + L-Lactate [extracellular space] + L-Malate [cytosol] + Sodium [extracellular space]
   Genes: CLOINNGCF_018458805_09470
   MetaNetX MNXR101369

72. Na+/malate symporter (MALt5)
   L-Malate [extracellular space] + Sodium [extracellular space] -> L-Malate [periplasm] + Sodium [periplasm]
   MetaNetX MNXR101368

73. D-mannose transport via PEP:Pyr PTS (MANpts)
   D-Mannose [extracellular space] + Phosphoenolpyruvate [cytosol] -> D-Mannose 6-phosphate [cytosol] + Pyruvate [cytosol]
   Genes: (CLOINNGCF_018458805_11865 and CLOINNGCF_018458805_19210) or (CLOINNGCF_018458805_11865 and CLOINNGCF_018458805_22295) or (CLOINNGCF_018458805_14345 and CLOINNGCF_018458805_16325) or (CLOINNGCF_018458805_00255 and CLOINNGCF_018458805_01880 and CLOINNGCF_018458805_20675) or (CLOINNGCF_018458805_00255 and CLOINNGCF_018458805_04010 and CLOINNGCF_018458805_20675) or (CLOINNGCF_018458805_00255 and CLOINNGCF_018458805_04015 and CLOINNGCF_018458805_20675) or (CLOINNGCF_018458805_00255 and CLOINNGCF_018458805_04020 and CLOINNGCF_018458805_20675) or (CLOINNGCF_018458805_02420 and CLOINNGCF_018458805_09180 and CLOINNGCF_018458805_09185) or (CLOINNGCF_018458805_00255 and CLOINNGCF_018458805_12210 and CLOINNGCF_018458805_20675 and CLOINNGCF_018458805_22300) or (CLOINNGCF_018458805_00580 and CLOINNGCF_018458805_02140 and CLOINNGCF_018458805_09565 and CLOINNGCF_018458805_19100) or (CLOINNGCF_018458805_03915 and CLOINNGCF_018458805_03920 and CLOINNGCF_018458805_03925 and CLOINNGCF_018458805_03935) or (CLOINNGCF_018458805_09130 and CLOINNGCF_018458805_11285 and CLOINNGCF_018458805_19655 and CLOINNGCF_018458805_19660)
   MetaNetX MNXR101401

74. L-Methionine S-oxide transport via ABC system (METSOX1abc)
   ATP [cytosol] + H2O [cytosol] + L-Methionine Sulfoxide [extracellular space] -> ADP [cytosol] + H+ [cytosol] + L-Methionine Sulfoxide [cytosol] + Phosphate [cytosol]
   Genes: CLOINNGCF_018458805_02530

75. L-Methionine R-oxide transport via ABC system (METSOX2abc)
   ATP [cytosol] + H2O [cytosol] + L-methionine-R-sulfoxide [extracellular space] -> ADP [cytosol] + H+ [cytosol] + L-methionine-R-sulfoxide [cytosol] + Phosphate [cytosol]
   Genes: CLOINNGCF_018458805_02530

76. L methionine S oxide transport via ABC system (METSabc)
   ATP [cytosol] + H2O [cytosol] + L Methionine S oxide [extracellular space] -> ADP [cytosol] + H+ [cytosol] + L Methionine S oxide [cytosol] + Phosphate [cytosol]
   Genes: CLOINNGCF_018458805_02520 or CLOINNGCF_018458805_08040
   MetaNetX MNXR101482

77. L-methionine transport via ABC system (METabc)
   ATP [cytosol] + H2O [cytosol] + L-Methionine [extracellular space] -> ADP [cytosol] + H+ [cytosol] + L-Methionine [cytosol] + Phosphate [cytosol]
   Genes: CLOINNGCF_018458805_00310 or CLOINNGCF_018458805_02520 or CLOINNGCF_018458805_08040 or CLOINNGCF_018458805_14270 or CLOINNGCF_018458805_14275 or (CLOINNGCF_018458805_00310 and CLOINNGCF_018458805_02530) or (CLOINNGCF_018458805_02520 and CLOINNGCF_018458805_02525)
   Rhea 29779, 29780; MetaNetX MNXR101489

78. Magnesium transport in/out via permease (no H+) (MGt5)
   Magnesium [cytosol] <-> Magnesium [extracellular space]
   Genes: CLOINNGCF_018458805_07885 or CLOINNGCF_018458805_10105 or CLOINNGCF_018458805_12155 or CLOINNGCF_018458805_15205 or CLOINNGCF_018458805_20270
   Rhea 29827, 29828; MetaNetX MNXR101507

79. Mannitol transport via PEP:Pyr PTS (MNLpts)
   D-Mannitol [extracellular space] + Phosphoenolpyruvate [cytosol] -> D-Mannitol 1-phosphate [cytosol] + Pyruvate [cytosol]
   Genes: (CLOINNGCF_018458805_00255 and CLOINNGCF_018458805_20675) or (CLOINNGCF_018458805_05975 and CLOINNGCF_018458805_09110) or (CLOINNGCF_018458805_00255 and CLOINNGCF_018458805_05975 and CLOINNGCF_018458805_20675) or (CLOINNGCF_018458805_00255 and CLOINNGCF_018458805_05970 and CLOINNGCF_018458805_09110 and CLOINNGCF_018458805_20675)
   MetaNetX MNXR101677

80. Manganese transport via ABC system (MNabc), EC 3.6.3.35
   ATP [cytosol] + H2O [cytosol] + Manganese [extracellular space] -> ADP [cytosol] + H+ [cytosol] + Manganese [cytosol] + Phosphate [cytosol]
   Genes: CLOINNGCF_018458805_00120 or CLOINNGCF_018458805_17000
   Rhea 17365, 17366; MetaNetX MNXR101680

81. Methanesulfonate transport via ABC system (MSO3abc)
   ATP [cytosol] + H2O [cytosol] + Methanesulfonate [extracellular space] -> ADP [cytosol] + H+ [cytosol] + Methanesulfonate [cytosol] + Phosphate [cytosol]
   Genes: CLOINNGCF_018458805_03825
   MetaNetX MNXR101741

82. Sodium proton antiporter (H:NA is 2) (NAt3_2)
   2 H+ [extracellular space] + Sodium [cytosol] -> 2 H+ [cytosol] + Sodium [extracellular space]
   Genes: CLOINNGCF_018458805_05635
   Rhea 29251, 29252; MetaNetX MNXR101915

83. Nitrate transport in via proton symport (NO3t3)
   H+ [extracellular space] + Nitrate [cytosol] -> H+ [cytosol] + Nitrate [extracellular space]
   MetaNetX MNXR101994

84. Phosphate transport via ABC system (PIabc), EC 3.6.3.27
   ATP [cytosol] + H2O [cytosol] + Phosphate [extracellular space] -> ADP [cytosol] + H+ [cytosol] + 2 Phosphate [cytosol]
   Genes: CLOINNGCF_018458805_03425 or CLOINNGCF_018458805_03430 or CLOINNGCF_018458805_03435 or CLOINNGCF_018458805_08995 or CLOINNGCF_018458805_20900 or (CLOINNGCF_018458805_03420 and CLOINNGCF_018458805_03435)
   Rhea 24440, 24441; MetaNetX MNXR102870

85. Tripeptide Opp3 transport (PROHISGLUtr)
   ATP [cytosol] + H2O [cytosol] + Proline-histidine-glutamine tripeptide [extracellular space] -> ADP [cytosol] + H+ [cytosol] + Phosphate [cytosol] + Proline-histidine-glutamine tripeptide [cytosol]
   Genes: CLOINNGCF_018458805_19315

86. L-proline transport via ABC system (PROabc)
   ATP [cytosol] + H2O [cytosol] + L-Proline [extracellular space] -> ADP [cytosol] + H+ [cytosol] + Phosphate [cytosol] + L-Proline [cytosol]
   Genes: CLOINNGCF_018458805_08040 or CLOINNGCF_018458805_11560 or CLOINNGCF_018458805_14270 or CLOINNGCF_018458805_14275 or (CLOINNGCF_018458805_01670 and CLOINNGCF_018458805_11565)
   Rhea 29815, 29816; MetaNetX MNXR103210

87. Putrescine transport via ABC system (PTRCabc), EC 3.6.3.31
   ATP [cytosol] + H2O [cytosol] + Putrescine [extracellular space] -> ADP [cytosol] + H+ [cytosol] + Phosphate [cytosol] + Putrescine [cytosol]
   Genes: CLOINNGCF_018458805_09385 or CLOINNGCF_018458805_18495 or (CLOINNGCF_018458805_09385 and CLOINNGCF_018458805_13110) or (CLOINNGCF_018458805_13110 and CLOINNGCF_018458805_14155) or (CLOINNGCF_018458805_13110 and CLOINNGCF_018458805_13115 and CLOINNGCF_018458805_13120)
   Rhea 29995, 29996; MetaNetX MNXR103338

88. Riboflavin transport in via proton symport (RIBFLVt2)
   H+ [extracellular space] + Riboflavin C17H20N4O6 [extracellular space] -> H+ [cytosol] + Riboflavin C17H20N4O6 [cytosol]
   Genes: CLOINNGCF_018458805_13175 or (CLOINNGCF_018458805_08555 and CLOINNGCF_018458805_08560 and CLOINNGCF_018458805_08565)
   MetaNetX MNXR104030

89. Salicin transport via PEP:Pyr PTS (SALCpts)
   Phosphoenolpyruvate [cytosol] + Salicin [extracellular space] -> Pyruvate [cytosol] + Salicin 6-phosphate [cytosol]
   Genes: CLOINNGCF_018458805_01625 or (CLOINNGCF_018458805_00255 and CLOINNGCF_018458805_20675) or (CLOINNGCF_018458805_00255 and CLOINNGCF_018458805_04710 and CLOINNGCF_018458805_20675)
   MetaNetX MNXR104266

90. Tripeptide transport (SERGLUGLNtr)
   ATP [cytosol] + H2O [cytosol] + Serine-glutamine-glycine tripeptide [extracellular space] -> ADP [cytosol] + H+ [cytosol] + Phosphate [cytosol] + Serine-glutamine-glycine tripeptide [cytosol]
   Genes: CLOINNGCF_018458805_19315

91. Siderophore Mediated Iron Acquisition: Staphyloferrin B transport via ABC (SMIA2abc)
   ATP [cytosol] + H2O [cytosol] + Iron bound extracellular staphyloferrin A [extracellular space] -> ADP [cytosol] + Fe2+ [cytosol] + H+ [cytosol] + Phosphate [cytosol] + Staphyloferrin A [cytosol]
   Genes: CLOINNGCF_018458805_06610

92. Siderophore Mediated Iron Acquisition: Staphyloferrin A export (SMIA1Eabc)
   ATP [cytosol] + H2O [cytosol] + Staphyloferrin A [cytosol] -> ADP [cytosol] + H+ [cytosol] + Phosphate [cytosol] + Staphyloferrin A [extracellular space]
   Genes: CLOINNGCF_018458805_06610

93. STFRNAt
   Staphyloferrin A [cytosol] -> Staphyloferrin A [extracellular space]
   Genes: CLOINNGCF_018458805_13145

94. Sulfate transport in via proton symport (SO4t2)
   H+ [extracellular space] + Sulfate [extracellular space] -> H+ [cytosol] + Sulfate [cytosol]
   Genes: CLOINNGCF_018458805_17720
   Rhea 28574, 28575; MetaNetX MNXR104466

95. Spermidine transport via ABC system (SPMDabc), EC 3.6.3.31
   ATP [cytosol] + H2O [cytosol] + Spermidine [extracellular space] -> ADP [cytosol] + H+ [cytosol] + Phosphate [cytosol] + Spermidine [cytosol]
   Genes: CLOINNGCF_018458805_13110 or CLOINNGCF_018458805_13120 or CLOINNGCF_018458805_18495 or (CLOINNGCF_018458805_09385 and CLOINNGCF_018458805_13110) or (CLOINNGCF_018458805_13110 and CLOINNGCF_018458805_14155)
   Rhea 29999, 30000; MetaNetX MNXR104494

96. Sucrose transport via PEP:Pyr PTS (SUCpts)
   Phosphoenolpyruvate [cytosol] + Sucrose [extracellular space] -> Pyruvate [cytosol] + Sucrose 6-phosphate [cytosol]
   Genes: (CLOINNGCF_018458805_00255 and CLOINNGCF_018458805_20675) or (CLOINNGCF_018458805_00255 and CLOINNGCF_018458805_05840 and CLOINNGCF_018458805_20675)
   MetaNetX MNXR104643

97. Sulfoacetate transport via ABC system (SULAabc)
   ATP [cytosol] + H2O [cytosol] + Sulfoacetate [extracellular space] -> ADP [cytosol] + H+ [cytosol] + Phosphate [cytosol] + Sulfoacetate [cytosol]
   Genes: CLOINNGCF_018458805_03825
   MetaNetX MNXR104645

98. Sulfate transport via ABC system (SULabc), EC 3.6.3.25
   ATP [cytosol] + H2O [cytosol] + Sulfate [extracellular space] -> ADP [cytosol] + H+ [cytosol] + Phosphate [cytosol] + Sulfate [cytosol]
   Genes: CLOINNGCF_018458805_00870 or CLOINNGCF_018458805_18495 or CLOINNGCF_018458805_19725
   Rhea 10192, 10193; MetaNetX MNXR104655

99. Sulfur diffusion (St)
   Sulfur [extracellular space] <-> Sulfur [cytosol]
   Genes: none (spontaneous)
   MetaNetX MNXR138845

100. Trehalose transport via PEP:Pyr PTS (TREpts), EC 2.7.1.69
   Phosphoenolpyruvate [cytosol] + Trehalose [extracellular space] -> Pyruvate [cytosol] + Alpha,alpha'-Trehalose 6-phosphate [cytosol]
   Genes: CLOINNGCF_018458805_00255 and CLOINNGCF_018458805_20675
   MetaNetX MNXR104931

101. Uracil transport in via proton symport (URAt2)
   H+ [extracellular space] + Uracil [extracellular space] -> H+ [cytosol] + Uracil [cytosol]
   Genes: CLOINNGCF_018458805_18020
   Rhea 29239, 29240; MetaNetX MNXR105148

102. L-valine transport via ABC system (VALabc)
   ATP [cytosol] + H2O [cytosol] + L-Valine [extracellular space] -> ADP [cytosol] + H+ [cytosol] + Phosphate [cytosol] + L-Valine [cytosol]
   Genes: CLOINNGCF_018458805_08040 or CLOINNGCF_018458805_14270 or CLOINNGCF_018458805_14275 or (CLOINNGCF_018458805_19335 and CLOINNGCF_018458805_19340 and CLOINNGCF_018458805_19345 and CLOINNGCF_018458805_19350 and CLOINNGCF_018458805_19355)
   Rhea 29803, 29804; MetaNetX MNXR105187

103. L valine reversible transport via proton symport (VALt2r)
   H+ [extracellular space] + L-Valine [extracellular space] -> H+ [cytosol] + L-Valine [cytosol]
   Genes: CLOINNGCF_018458805_08845 or CLOINNGCF_018458805_21900 or (CLOINNGCF_018458805_21895 and CLOINNGCF_018458805_21900)
   MetaNetX MNXR105188

104. Xanthine transport in via proton symport (XANt2)
   H+ [extracellular space] + Xanthine [extracellular space] -> H+ [cytosol] + Xanthine [cytosol]
   Genes: CLOINNGCF_018458805_16980
   Rhea 29663, 29664; MetaNetX MNXR105227

105. D-xylose transport via ABC system (XYLabc)
   ATP [cytosol] + H2O [cytosol] + D-Xylose [extracellular space] -> ADP [cytosol] + H+ [cytosol] + Phosphate [cytosol] + D-Xylose [cytosol]
   Genes: (CLOINNGCF_018458805_06980 and CLOINNGCF_018458805_06990) or (CLOINNGCF_018458805_20685 and CLOINNGCF_018458805_20690 and CLOINNGCF_018458805_20695)
   Rhea 29899, 29900; MetaNetX MNXR105268

106. D-xylose transport in via proton symport (XYLt2)
   H+ [extracellular space] + D-Xylose [extracellular space] -> H+ [cytosol] + D-Xylose [cytosol]
   Genes: CLOINNGCF_018458805_21725
   Rhea 28959, 28960; MetaNetX MNXR105271

107. Zinc transport via ABC system (ZNabc), EC 3.6.3.5
   ATP [cytosol] + H2O [cytosol] + Zinc [extracellular space] -> ADP [cytosol] + H+ [cytosol] + Phosphate [cytosol] + Zinc [cytosol]
   Genes: CLOINNGCF_018458805_02635 or CLOINNGCF_018458805_20235 or CLOINNGCF_018458805_20620 or CLOINNGCF_018458805_20735 or (CLOINNGCF_018458805_02635 and CLOINNGCF_018458805_13395) or (CLOINNGCF_018458805_06020 and CLOINNGCF_018458805_20705)
   Rhea 29795, 29796; MetaNetX MNXR105281

108. Facilitated diffusion (r0963)
   Folate [extracellular space] -> Folate [cytosol]
   Genes: CLOINNGCF_018458805_08555 and CLOINNGCF_018458805_08560 and CLOINNGCF_018458805_08565
   MetaNetX MNXR105408

109. Acetoin transport via ABC system (ACTNabc)
   R Acetoin [extracellular space] + ATP [cytosol] + H2O [cytosol] -> R Acetoin [cytosol] + ADP [cytosol] + H+ [cytosol] + Phosphate [cytosol]
   Genes: CLOINNGCF_018458805_07710 or (CLOINNGCF_018458805_07705 and CLOINNGCF_018458805_13380 and CLOINNGCF_018458805_16510)
   MetaNetX MNXR95424

110. Acetoin efflux  via ABC system (ACTNabc1)
   R Acetoin [cytosol] + ATP [cytosol] + H2O [cytosol] -> R Acetoin [extracellular space] + ADP [cytosol] + H+ [cytosol] + Phosphate [cytosol]
   Genes: CLOINNGCF_018458805_07705 and CLOINNGCF_018458805_13380 and CLOINNGCF_018458805_16510
   MetaNetX MNXR95425

111. Choline transport via ABC system (CHLabc)
   ATP [cytosol] + Choline [extracellular space] + H2O [cytosol] -> ADP [cytosol] + Choline [cytosol] + H+ [cytosol] + Phosphate [cytosol]
   Genes: CLOINNGCF_018458805_00870 or CLOINNGCF_018458805_02805 or CLOINNGCF_018458805_11560 or (CLOINNGCF_018458805_08510 and CLOINNGCF_018458805_08515 and CLOINNGCF_018458805_11560)
   Rhea 38715, 38716; MetaNetX MNXR96691

112. T00114b (CHLabc_rev)
   ATP [cytosol] + Choline [cytosol] + H2O [cytosol] -> ADP [cytosol] + Choline [extracellular space] + H+ [cytosol] + Phosphate [cytosol]

113. Cobalt (Co+2) transport via diffusion (extracellular to cytoplasm) (COBALTt5)
   Co2+ [cytosol] <-> Co2+ [extracellular space]
   Genes: CLOINNGCF_018458805_10105 or CLOINNGCF_018458805_12155 or CLOINNGCF_018458805_20270
   Rhea 28578, 28579; MetaNetX MNXR96821

114. Cobalt transport via ABC system (COabc)
   ATP [cytosol] + Co2+ [extracellular space] + H2O [cytosol] -> ADP [cytosol] + Co2+ [cytosol] + H+ [cytosol] + Phosphate [cytosol]
   Genes: (CLOINNGCF_018458805_06020 and CLOINNGCF_018458805_20705) or (CLOINNGCF_018458805_15565 and CLOINNGCF_018458805_15570) or (CLOINNGCF_018458805_08555 and CLOINNGCF_018458805_08560 and CLOINNGCF_018458805_08565)
   Rhea 32779, 32780; MetaNetX MNXR96862

115. Copper transport via ABC system (Cuabc), EC 3.6.3.4
   ATP [cytosol] + Copper [extracellular space] + H2O [cytosol] -> ADP [cytosol] + Copper [cytosol] + H+ [cytosol] + Phosphate [cytosol]
   Genes: CLOINNGCF_018458805_04055 or CLOINNGCF_018458805_21575
   Rhea 10376, 10377; MetaNetX MNXR96952

116. Copper export via ATPase (Cut1), EC 3.6.3.4
   ATP [cytosol] + Copper [cytosol] + H2O [cytosol] -> ADP [cytosol] + Copper [extracellular space] + H+ [cytosol] + Phosphate [cytosol]
   Genes: CLOINNGCF_018458805_04055 or CLOINNGCF_018458805_18420
   Rhea 10376, 10377; MetaNetX MNXR96950

117. D-methionine transport via ABC system (METDabc)
   ATP [cytosol] + H2O [cytosol] + D-Methionine [extracellular space] -> ADP [cytosol] + H+ [cytosol] + D-Methionine [cytosol] + Phosphate [cytosol]
   Genes: CLOINNGCF_018458805_00310 or CLOINNGCF_018458805_02520 or CLOINNGCF_018458805_08040 or (CLOINNGCF_018458805_00310 and CLOINNGCF_018458805_02530) or (CLOINNGCF_018458805_02520 and CLOINNGCF_018458805_02525)
   Rhea 29767, 29768; MetaNetX MNXR101472

118. Methionine antiporter (METte)
   H+ [extracellular space] + D-Methionine [cytosol] -> H+ [cytosol] + D-Methionine [extracellular space]
   Genes: CLOINNGCF_018458805_00360

119. Nickel transport via ABC system (NIabc), EC 3.6.3.24
   ATP [cytosol] + H2O [cytosol] + Nickel [extracellular space] -> ADP [cytosol] + H+ [cytosol] + Nickel [cytosol] + Phosphate [cytosol]
   Genes: CLOINNGCF_018458805_00325 or CLOINNGCF_018458805_20620 or (CLOINNGCF_018458805_06020 and CLOINNGCF_018458805_20705)
   Rhea 15557, 15558; MetaNetX MNXR101959

120. Nickel transport in/out via permease(noH+) (NIt5)
   Nickel [cytosol] <-> Nickel [extracellular space]
   Genes: CLOINNGCF_018458805_10105
   Rhea 29831, 29832; MetaNetX MNXR101958

121. D-ribose transport via ABC system (RIBabc), EC 3.6.3.17
   ATP [cytosol] + H2O [cytosol] + D-Ribose [extracellular space] -> ADP [cytosol] + H+ [cytosol] + Phosphate [cytosol] + D-Ribose [cytosol]
   Genes: CLOINNGCF_018458805_06985 or CLOINNGCF_018458805_06990 or CLOINNGCF_018458805_13395 or CLOINNGCF_018458805_17690 or (CLOINNGCF_018458805_06990 and CLOINNGCF_018458805_22365) or (CLOINNGCF_018458805_06980 and CLOINNGCF_018458805_06990 and CLOINNGCF_018458805_22365) or (CLOINNGCF_018458805_21435 and CLOINNGCF_018458805_21440 and CLOINNGCF_018458805_22380)
   Rhea 29903, 29904; MetaNetX MNXR104034

122. D ribose transport out via ABC system (RIBabc1)
   ATP [cytosol] + H2O [cytosol] + D-Ribose [cytosol] -> ADP [cytosol] + H+ [cytosol] + Phosphate [cytosol] + D-Ribose [extracellular space]
   Genes: CLOINNGCF_018458805_06990 and CLOINNGCF_018458805_22365
   Rhea 29903, 29904; MetaNetX MNXR104035

Boundary reactions, extracellular space, both ways: 4-Hydroxy-benzyl alcohol; L Arabinitol; Methanethiol; Chloride.